Pathway: 2-Oxocarboxylic acid metabolism - Nocardioides euryhalodurans
KEGG pathway noy01210
Organism: Nocardioides euryhalodurans (Prokaryotes > Bacteria > Actinomycetota > Nocardioides)
Projected from a reference pathway through KEGG orthologs, so not all of it need apply to this organism.
Class: Pathway map

[Valine/isoleucine biosynthesis, pyruvate => valine / 2-oxobutanoate => isoleucine (module M00019, complete in this genome)]
Step 1: Pyruvate => (S)-2-Acetolactate. (S)-2-Acetolactate + CO2 <=> 2 Pyruvate (R00226, EC 2.2.1.6). Catalysed by acetolactate synthase I/II/III large subunit: EXE57_18165; acetolactate synthase I/III small subunit: ilvN (EXE57_18170).
Step 2: (S)-2-Acetolactate <=> 3-Hydroxy-3-methyl-2-oxobutanoic acid (R05071, EC 1.1.1.86). Catalysed by ketol-acid reductoisomerase: ilvC (EXE57_18175).
Step 3: 3-Hydroxy-3-methyl-2-oxobutanoic acid => (R)-2,3-Dihydroxy-3-methylbutanoate. (R)-2,3-Dihydroxy-3-methylbutanoate + NADP+ <=> 3-Hydroxy-3-methyl-2-oxobutanoic acid + NADPH + H+ (R04440, EC 1.1.1.86). Catalysed by ketol-acid reductoisomerase: ilvC.
Alternative to steps 2-3: (S)-2-Acetolactate => (R)-2,3-Dihydroxy-3-methylbutanoate. (R)-2,3-Dihydroxy-3-methylbutanoate + NADP+ <=> (S)-2-Acetolactate + NADPH + H+ (R04439, EC 1.1.1.86). Catalysed by ketol-acid reductoisomerase: ilvC.
Step 4: (R)-2,3-Dihydroxy-3-methylbutanoate => 3-Methyl-2-oxobutanoic acid. (R)-2,3-Dihydroxy-3-methylbutanoate <=> 3-Methyl-2-oxobutanoic acid + H2O (R04441, EC 4.2.1.9). Catalysed by dihydroxy-acid dehydratase: ilvD (EXE57_18135).
Step 5: 3-Methyl-2-oxobutanoic acid <=> L-Valine. L-Valine + 2-Oxoglutarate <=> 3-Methyl-2-oxobutanoic acid + L-Glutamate (R01214, EC 2.6.1.42). Catalysed by branched-chain amino acid aminotransferase: EXE57_03025, EXE57_03305, EXE57_18265.
Step 6: New starting compound: 2-Oxobutanoate => (S)-2-Aceto-2-hydroxybutanoate. Pyruvate + 2-Oxobutanoate <=> (S)-2-Aceto-2-hydroxybutanoate + CO2 (R08648, EC 2.2.1.6). Catalysed by acetolactate synthase I/II/III large subunit: EXE57_18165; acetolactate synthase I/III small subunit: ilvN.
Step 7: (S)-2-Aceto-2-hydroxybutanoate <=> (R)-3-Hydroxy-3-methyl-2-oxopentanoate (R05069, EC 1.1.1.86). Catalysed by ketol-acid reductoisomerase: ilvC.
Step 8: (R)-3-Hydroxy-3-methyl-2-oxopentanoate => (R)-2,3-Dihydroxy-3-methylpentanoate. (R)-2,3-Dihydroxy-3-methylpentanoate + NADP+ <=> (R)-3-Hydroxy-3-methyl-2-oxopentanoate + NADPH + H+ (R05068, EC 1.1.1.86). Catalysed by ketol-acid reductoisomerase: ilvC.
Step 9: (R)-2,3-Dihydroxy-3-methylpentanoate => (S)-3-Methyl-2-oxopentanoic acid. (R)-2,3-Dihydroxy-3-methylpentanoate <=> (S)-3-Methyl-2-oxopentanoic acid + H2O (R05070, EC 4.2.1.9). Catalysed by dihydroxy-acid dehydratase: ilvD.
Step 10: (S)-3-Methyl-2-oxopentanoic acid <=> L-Isoleucine. L-Isoleucine + 2-Oxoglutarate <=> (S)-3-Methyl-2-oxopentanoic acid + L-Glutamate (R02199, EC 2.6.1.42). Catalysed by branched-chain amino acid aminotransferase: EXE57_03025, EXE57_03305, EXE57_18265.

[Citrate cycle, first carbon oxidation, oxaloacetate => 2-oxoglutarate (module M00010, complete in this genome)]
Step 1: Oxaloacetate + Acetyl-CoA => Citrate. Citrate + CoA <=> Acetyl-CoA + H2O + Oxaloacetate (R00351, EC 2.3.3.1). Catalysed by citrate synthase: EXE57_08920, EXE57_15830.
Step 2: Citrate => Isocitrate. Citrate <=> cis-Aconitate + H2O (R01325, EC 4.2.1.3). Catalysed by aconitate hydratase: acnA (EXE57_00865). Then: Isocitrate <=> cis-Aconitate + H2O (R01900, EC 4.2.1.3). Catalysed by aconitate hydratase: acnA. Alternatively: Citrate <=> Isocitrate (R01324, EC 4.2.1.3). Catalysed by aconitate hydratase: acnA.
Step 3: Isocitrate => 2-Oxoglutarate. Isocitrate + NADP+ <=> Oxalosuccinate + NADPH + H+ (R01899, EC 1.1.1.42). Catalysed by isocitrate dehydrogenase: EXE57_07270. Then: Oxalosuccinate <=> 2-Oxoglutarate + CO2 (R00268, EC 1.1.1.42). Catalysed by isocitrate dehydrogenase: EXE57_07270. Alternatively: Isocitrate + NADP+ <=> 2-Oxoglutarate + CO2 + NADPH + H+ (R00267, EC 1.1.1.42). Catalysed by isocitrate dehydrogenase: EXE57_07270.

[Ornithine biosynthesis, glutamate => ornithine (module M00028, complete in this genome)]
Step 1: L-Glutamate => N-Acetyl-L-glutamate. Acetyl-CoA + L-Glutamate <=> CoA + N-Acetyl-L-glutamate (R00259, EC 2.3.1.1). Catalysed by glutamate N-acetyltransferase / amino-acid N-acetyltransferase: argJ (EXE57_02730); N-acetylglutamate synthase: EXE57_16445.
Step 2: N-Acetyl-L-glutamate => N-Acetyl-L-glutamate 5-phosphate. ATP + N-Acetyl-L-glutamate <=> ADP + N-Acetyl-L-glutamate 5-phosphate (R02649, EC 2.7.2.8). Catalysed by acetylglutamate kinase: argB (EXE57_02725).
Step 3: N-Acetyl-L-glutamate 5-phosphate => N-Acetyl-L-glutamate 5-semialdehyde. N-Acetyl-L-glutamate 5-semialdehyde + Orthophosphate + NADP+ <=> N-Acetyl-L-glutamate 5-phosphate + NADPH + H+ (R03443, EC 1.2.1.38). Catalysed by N-acetyl-gamma-glutamyl-phosphate reductase: EXE57_02735.
Step 4: N-Acetyl-L-glutamate 5-semialdehyde => N-Acetylornithine. N-Acetylornithine + 2-Oxoglutarate <=> N-Acetyl-L-glutamate 5-semialdehyde + L-Glutamate (R02283, EC 2.6.1.11). Catalysed by acetylornithine/N-succinyldiaminopimelate aminotransferase: EXE57_02720.
Step 5: N-Acetylornithine => L-Ornithine. N-Acetylornithine + L-Glutamate <=> L-Ornithine + N-Acetyl-L-glutamate (R02282, EC 2.3.1.35). Catalysed by glutamate N-acetyltransferase / amino-acid N-acetyltransferase: argJ.

[Leucine biosynthesis, 2-oxoisovalerate => 2-oxoisocaproate (module M00432, complete in this genome)]
Step 1: 3-Methyl-2-oxobutanoic acid + Acetyl-CoA => alpha-Isopropylmalate. alpha-Isopropylmalate + CoA <=> Acetyl-CoA + 3-Methyl-2-oxobutanoic acid + H2O (R01213, EC 2.3.3.13). Catalysed by 2-isopropylmalate synthase: leuA (EXE57_04585), EXE57_18285.
Step 2: alpha-Isopropylmalate => (2R,3S)-3-Isopropylmalate. alpha-Isopropylmalate <=> 2-Isopropylmaleate + H2O (R03968, EC 4.2.1.33). Catalysed by 3-isopropylmalate/(R)-2-methylmalate dehydratase large subunit: leuC (EXE57_18400); 3-isopropylmalate/(R)-2-methylmalate dehydratase small subunit: leuD (EXE57_18405). Then: (2R,3S)-3-Isopropylmalate <=> 2-Isopropylmaleate + H2O (R04001, EC 4.2.1.33). Catalysed by 3-isopropylmalate/(R)-2-methylmalate dehydratase large subunit: leuC; 3-isopropylmalate/(R)-2-methylmalate dehydratase small subunit: leuD.
Step 3: (2R,3S)-3-Isopropylmalate => 4-Methyl-2-oxopentanoate. (2R,3S)-3-Isopropylmalate + NAD+ <=> (2S)-2-Isopropyl-3-oxosuccinate + NADH + H+ (R04426, EC 1.1.1.85). Catalysed by 3-isopropylmalate dehydrogenase: EXE57_18245. Then: 4-Methyl-2-oxopentanoate + CO2 <=> (2S)-2-Isopropyl-3-oxosuccinate (R01652). Non-enzymatic.

[Isoleucine biosynthesis, pyruvate => 2-oxobutanoate (module M00535, partly present)]
Step 1: Pyruvate => (R)-2-Methylmalate. Reaction R07399. No gene is listed for this step.
Step 2: (R)-2-Methylmalate => 2-Methylmaleate. (R)-2-Methylmalate <=> 2-Methylmaleate + H2O (R03896, EC 4.2.1.35). Catalysed by 3-isopropylmalate/(R)-2-methylmalate dehydratase large subunit: leuC; 3-isopropylmalate/(R)-2-methylmalate dehydratase small subunit: leuD.
Step 3: 2-Methylmaleate => D-erythro-3-Methylmalate. 2-Methylmaleate + H2O <=> D-erythro-3-Methylmalate (R03898, EC 4.2.1.35). Catalysed by 3-isopropylmalate/(R)-2-methylmalate dehydratase large subunit: leuC; 3-isopropylmalate/(R)-2-methylmalate dehydratase small subunit: leuD.
Step 4: D-erythro-3-Methylmalate => 2-Oxobutanoate. 2-Oxobutanoate + CO2 + NADH + H+ <=> D-erythro-3-Methylmalate + NAD+ (R00994, EC 1.1.1.85). Catalysed by 3-isopropylmalate dehydrogenase: EXE57_18245.

[Further reactions]
L-Aspartate => 4-Phospho-L-aspartate. ATP + L-Aspartate <=> ADP + 4-Phospho-L-aspartate (R00480, EC 2.7.2.4). Catalysed by aspartate kinase: EXE57_10460.
4-Phospho-L-aspartate => L-Aspartate 4-semialdehyde. L-Aspartate 4-semialdehyde + Orthophosphate + NADP+ <=> 4-Phospho-L-aspartate + NADPH + H+ (R02291, EC 1.2.1.11). Catalysed by aspartate-semialdehyde dehydrogenase: EXE57_10455.
2-Oxoglutarate <=> L-Glutamate. L-Alanine + 2-Oxoglutarate <=> Pyruvate + L-Glutamate (R00258, EC 2.6.1.2). Catalysed by alanine-synthesizing transaminase: EXE57_11950.
2-Oxoglutarate => Succinyl-CoA. 2 Reduced ferredoxin + Succinyl-CoA + CO2 + 2 H+ <=> 2 Oxidized ferredoxin + 2-Oxoglutarate + CoA (R01197, EC 1.2.7.11, 1.2.7.3). Catalysed by 2-oxoglutarate/2-oxoacid ferredoxin oxidoreductase subunit alpha: EXE57_09425; 2-oxoglutarate/2-oxoacid ferredoxin oxidoreductase subunit beta: EXE57_09430.
2-Oxoglutarate => Succinyl-CoA. 2-Oxoglutarate + CoA + NAD+ <=> Succinyl-CoA + CO2 + NADH + H+ (R08549, EC 1.2.1.105). Catalysed by dihydrolipoyl dehydrogenase: lpdA (EXE57_03690), lpdA (EXE57_06980); multifunctional 2-oxoglutarate metabolism enzyme: EXE57_05265.
2-Oxoadipate => Glutaryl-CoA. 2-Oxoadipate + CoA + NAD+ <=> Glutaryl-CoA + CO2 + NADH + H+ (R01933, EC 1.2.1.-). Catalysed by dihydrolipoyl dehydrogenase: lpdA.
Pyruvate => Acetyl-CoA. Pyruvate + CoA + NAD+ <=> Acetyl-CoA + CO2 + NADH + H+ (R00209, EC 1.2.1.104). Catalysed by pyruvate dehydrogenase E1 component: aceE (EXE57_04320); dihydrolipoyl dehydrogenase: lpdA; pyruvate dehydrogenase E2 component (dihydrolipoyllysine-residue acetyltransferase): sucB (EXE57_03695), EXE57_13285.
Pyruvate => Acetyl-CoA. 2 Reduced ferredoxin + Acetyl-CoA + CO2 + 2 H+ <=> 2 Oxidized ferredoxin + Pyruvate + CoA (R01196, EC 1.2.7.1, 1.2.7.11). Catalysed by pyruvate ferredoxin oxidoreductase alpha subunit: porA (EXE57_05535); pyruvate ferredoxin oxidoreductase beta subunit: EXE57_05540; pyruvate ferredoxin oxidoreductase gamma subunit: EXE57_05530; 2-oxoglutarate/2-oxoacid ferredoxin oxidoreductase subunit alpha: EXE57_09425; 2-oxoglutarate/2-oxoacid ferredoxin oxidoreductase subunit beta: EXE57_09430.
3-Methyl-2-oxobutanoic acid => 2-Methylpropanoyl-CoA. 3-Methyl-2-oxobutanoic acid + CoA + NAD+ <=> 2-Methylpropanoyl-CoA + CO2 + NADH + H+ (R01210, EC 1.2.1.25). Catalysed by 2-oxoisovalerate dehydrogenase E1 component subunit alpha: pdhA (EXE57_13045); 2-oxoisovalerate dehydrogenase E1 component subunit beta: EXE57_13050; dihydrolipoyl dehydrogenase: lpdA; 2-oxoisovalerate dehydrogenase E2 component (dihydrolipoyl transacylase): EXE57_13055; 2-oxoisovalerate dehydrogenase E1 component: EXE57_13280, EXE57_17075.
2-Oxobutanoate => Propanoyl-CoA. 2 Oxidized ferredoxin + 2-Oxobutanoate + CoA <=> 2 Reduced ferredoxin + Propanoyl-CoA + CO2 + 2 H+ (R01199, EC 1.2.7.1). Catalysed by pyruvate ferredoxin oxidoreductase alpha subunit: porA; pyruvate ferredoxin oxidoreductase beta subunit: EXE57_05540; pyruvate ferredoxin oxidoreductase gamma subunit: EXE57_05530.
2-Oxobutanoate <=> (S)-2-Aminobutanoate. (S)-2-Aminobutanoate + 2-Oxoglutarate <=> 2-Oxobutanoate + L-Glutamate (R10991, EC 2.6.1.42). Catalysed by branched-chain amino acid aminotransferase: EXE57_03025, EXE57_03305, EXE57_18265.
(S)-3-Methyl-2-oxopentanoic acid => (S)-2-Methylbutanoyl-CoA. (S)-3-Methyl-2-oxopentanoic acid + CoA + NAD+ <=> (S)-2-Methylbutanoyl-CoA + CO2 + NADH + H+ (R03171, EC 1.2.1.25). Catalysed by 2-oxoisovalerate dehydrogenase E1 component subunit alpha: pdhA; 2-oxoisovalerate dehydrogenase E1 component subunit beta: EXE57_13050; dihydrolipoyl dehydrogenase: lpdA; 2-oxoisovalerate dehydrogenase E2 component (dihydrolipoyl transacylase): EXE57_13055; 2-oxoisovalerate dehydrogenase E1 component: EXE57_13280, EXE57_17075.
alpha-Isopropylmalate => (2R,3S)-3-Isopropylmalate. (2R,3S)-3-Isopropylmalate <=> alpha-Isopropylmalate (R10170, EC 4.2.1.33). Catalysed by 3-isopropylmalate/(R)-2-methylmalate dehydratase large subunit: leuC; 3-isopropylmalate/(R)-2-methylmalate dehydratase small subunit: leuD.
(2R,3S)-3-Isopropylmalate => 4-Methyl-2-oxopentanoate. (2R,3S)-3-Isopropylmalate + NAD+ <=> 4-Methyl-2-oxopentanoate + CO2 + NADH + H+ (R10052, EC 1.1.1.85). Catalysed by 3-isopropylmalate dehydrogenase: EXE57_18245.
4-Methyl-2-oxopentanoate <=> L-Leucine. L-Leucine + 2-Oxoglutarate <=> 4-Methyl-2-oxopentanoate + L-Glutamate (R01090, EC 2.6.1.42). Catalysed by branched-chain amino acid aminotransferase: EXE57_03025, EXE57_03305, EXE57_18265.
4-Methyl-2-oxopentanoate => 3-Methylbutanoyl-CoA. 4-Methyl-2-oxopentanoate + CoA + NAD+ <=> 3-Methylbutanoyl-CoA + CO2 + NADH + H+ (R01651, EC 1.2.1.25). Catalysed by 2-oxoisovalerate dehydrogenase E1 component subunit alpha: pdhA; 2-oxoisovalerate dehydrogenase E1 component subunit beta: EXE57_13050; dihydrolipoyl dehydrogenase: lpdA; 2-oxoisovalerate dehydrogenase E2 component (dihydrolipoyl transacylase): EXE57_13055; 2-oxoisovalerate dehydrogenase E1 component: EXE57_13280, EXE57_17075.
L-Alanine <=> Pyruvate. L-Alanine + Glyoxylate <=> Pyruvate + Glycine (R00369, EC 2.6.1.44). Catalysed by alanine-glyoxylate transaminase / serine-glyoxylate transaminase / serine-pyruvate transaminase: EXE57_16520, EXE57_18540.
2-(2'-Methylthio)ethylmalic acid <=> 3-(2'-Methylthio)ethylmalic acid (R08620, EC 4.2.1.170). Catalysed by 3-isopropylmalate/(R)-2-methylmalate dehydratase large subunit: leuC.
Links 2-Oxo-5-methylthiopentanoic acid and Homomethionine. 2-Oxo-5-methylthiopentanoic acid + L-Amino acid <=> Homomethionine + 2-Oxo acid (R08622, EC 2.6.1.-). Catalysed by branched-chain amino acid aminotransferase: EXE57_03025, EXE57_03305, EXE57_18265.
2-(3'-Methylthio)propylmalic acid <=> 3-(3'-Methylthio)propylmalic acid (R08624, EC 4.2.1.170). Catalysed by 3-isopropylmalate/(R)-2-methylmalate dehydratase large subunit: leuC.
Links 2-Oxo-6-methylthiohexanoic acid and Dihomomethionine. 2-Oxo-6-methylthiohexanoic acid + L-Amino acid <=> Dihomomethionine + 2-Oxo acid (R08626, EC 2.6.1.-). Catalysed by branched-chain amino acid aminotransferase: EXE57_03025, EXE57_03305, EXE57_18265.
2-(4'-Methylthio)butylmalic acid <=> 3-(4'-Methylthio)butylmalic acid (R08628, EC 4.2.1.170). Catalysed by 3-isopropylmalate/(R)-2-methylmalate dehydratase large subunit: leuC.
2-(5'-Methylthio)pentylmalic acid <=> 3-(5'-Methylthio)pentylmalic acid (R08634, EC 4.2.1.170). Catalysed by 3-isopropylmalate/(R)-2-methylmalate dehydratase large subunit: leuC.
2-(6'-Methylthio)hexylmalic acid <=> 3-(6'-Methylthio)hexylmalic acid (R08641, EC 4.2.1.170). Catalysed by 3-isopropylmalate/(R)-2-methylmalate dehydratase large subunit: leuC.
2-(7'-Methylthio)heptylmalic acid <=> 3-(7'-Methylthio)heptylmalic acid (R08645, EC 4.2.1.170). Catalysed by 3-isopropylmalate/(R)-2-methylmalate dehydratase large subunit: leuC.

[Modules complete in this genome]
Valine/isoleucine biosynthesis, pyruvate => valine / 2-oxobutanoate => isoleucine (M00019)
Ornithine biosynthesis, glutamate => ornithine (M00028)
Citrate cycle, first carbon oxidation, oxaloacetate => 2-oxoglutarate (M00010)
Citrate cycle, second carbon oxidation, 2-oxoglutarate => oxaloacetate (M00011)
Leucine biosynthesis, 2-oxoisovalerate => 2-oxoisocaproate (M00432)
Pyruvate oxidation, pyruvate => acetyl-CoA (M00307)
